Glycerophospholipid metabolism in Escherichia coli O157 str NCCP15738 (part 1 of 2)
Subsystem of AGORA2 Escherichia coli O157 str NCCP15738, a genome-scale metabolic model of Escherichia coli O157 str NCCP15738, version 2.01. It holds 191 reactions and 27 genes.

reaction | equation | compartment | EC | gene rule | PMID
AIHPDCOATA: 14-methyl-hexa-decanoyl-ACP[acyl-carrier-protein] transferase | 14-methyl-hexa-decanoyl-ACP + CoA <=> acyl carrier protein + fa12coa,Anteiso-C17:0 CoA Anteisoheptadecanoyl-CoA | cytosol | 2.3.1.180 | D834_RS0116480 | -
2MBCOATA: 2-methylbutanoyl-CoA[acyl-carrier-protein] transferase | 2-methylbutanoyl-CoA(4-) + acyl carrier protein <=> 2-methylbutanoyl-ACP,2-methylbutyryl-ACP + CoA | cytosol | 2.3.1.180 | D834_RS0116480 | -
AIPDCOATA: 12-methyl-tetra-decanoyl-ACP[acyl-carrier-protein] transferase | 12-methyl-tetra-decanoyl-ACP + CoA <=> acyl carrier protein + fa4coa,Anteiso-C15:0 CoA Anteisopentadecanoyl-CoA | cytosol | 2.3.1.180 | D834_RS0116480 | -
IBCOATA: 2-methylpropionyl-CoA[acyl-carrier-protein] transferase | acyl carrier protein + isobutyryl-CoA(4-) <=> 2-methylpropionyl-ACP,isobutyryl-ACP + CoA | cytosol | 2.3.1.180 | D834_RS0116480 | -
IHDCOATA: 14-methyl-pentadecanoyl-ACP[acyl-carrier-protein] transferase | 14-methyl-pentadecanoyl-ACP + CoA <=> acyl carrier protein + fa6coa,Iso-C16:0 CoA Isohexadecanoyl-CoA | cytosol | 2.3.1.180 | D834_RS0116480 | -
IHPDCOATA: 15-methyl-hexa-decanoyl-ACP[acyl-carrier-protein] transferase | 15-methyl-hexa-decanoyl-ACP + CoA <=> acyl carrier protein + fa11coa, Iso-C17:0 CoA Isoheptadecanoyl-CoA | cytosol | 2.3.1.180 | D834_RS0116480 | -
IPDCOATA: 13-methyl-tetra-decanoyl-ACP[acyl-carrier-protein] transferase | 13-methyl-tetra-decanoyl-ACP + CoA <=> acyl carrier protein + fa3coa,Iso-C15:0 CoA Isopentadecanoyl-CoA | cytosol | 2.3.1.180 | D834_RS0116480 | -
ITDCOATA: 12-methyl-tridecanoyl-ACP[acyl-carrier-protein] transferase | 12-methyl-tridecanoyl-ACP + CoA <=> acyl carrier protein + fa1coa,Iso-C14:0 CoA Isotetradecanoyl-CoA | cytosol | 2.3.1.180 | D834_RS0116480 | -
IVCOATA: 3-methylbutanoyl-CoA[acyl-carrier-protein] transferase | acyl carrier protein + Isovaleryl-CoA <=> 3-methylbutanoyl-ACP,isovaleryl-ACP + CoA | cytosol | 2.3.1.180 | D834_RS0116480 | -
PMTCOATA: hexadecanoyl-ACP[acyl-carrier-protein] transferase | CoA + Palmitoyl-ACP (n-C16:0ACP) <=> acyl carrier protein + Palmitoyl-CoA (n-C16:0CoA) | cytosol | 2.3.1.180 | D834_RS0116480 | -
STCOATA: stearyl-ACP[acyl-carrier-protein] transferase | CoA + Octadecanoyl-ACP (n-C18:0ACP) <=> acyl carrier protein + Stearoyl-CoA (n-C18:0CoA) | cytosol | 2.3.1.180 | D834_RS0116480 | -
TDCOATA: tetradecanoyl-ACP[acyl-carrier-protein] transferase | CoA + Myristoyl-ACP (n-C14:0ACP) <=> acyl carrier protein + Tetradecanoyl-CoA (n-C14:0CoA) | cytosol | 2.3.1.180 | D834_RS0116480 | -
ACOAAGPAT140: myristoyl-1-acylglycerol-3-phosphate O-acyltransferase | 1-tetradecanoyl-sn-glycerol 3-phosphate + Tetradecanoyl-CoA (n-C14:0CoA) => CoA + 1,2-ditetradecanoyl-sn-glycerol 3-phosphate | cytosol | 2.3.1.51 | D834_RS0114575 | -
DASYN140: CDP-diacylglycerol synthetase (n-C14:0) | CTP + H+ + 1,2-ditetradecanoyl-sn-glycerol 3-phosphate => CDP-1,2-ditetradecanoylglycerol + Diphosphate | cytosol | 2.7.7.41 | D834_RS0105615 | -
CDAPPA140: CDP-Diacylglycerol pyrophostatase (n-C14:0) | CDP-1,2-ditetradecanoylglycerol + H2O => CMP + 2 H+ + 1,2-ditetradecanoyl-sn-glycerol 3-phosphate | cytosol | 3.6.1.26 | D834_RS0112225 | -
PGSA140: Phosphatidylglycerol synthase (n-C14:0) | CDP-1,2-ditetradecanoylglycerol + Glycerol 3-phosphate => CMP + H+ + Phosphatidylglycerophosphate (ditetradecanoyl, n-C14:0) | cytosol | 2.7.8.5 | D834_RS0113345 | -
PGPP140: phosphatidylglycerol phosphate phosphatase (n-C14:0) | H2O + Phosphatidylglycerophosphate (ditetradecanoyl, n-C14:0) => Phosphatidylglycerol (ditetradecanoyl, n-C14:0) + phosphate | cytosol | 3.1.3.27 | D834_RS0107600 or D834_RS0102500 | -
CLPNS140: myristoyl-cardiolipin synthase | 2 Phosphatidylglycerol (ditetradecanoyl, n-C14:0) <=> cardiolipin (tetratetradecanoyl, n-C14:0) + Glycerol | cytosol | 2.7.8.- | D834_RS0109205 or D834_RS0102655 | -
CLPNS160: palmitoyl-cardiolipin synthase | 2 Phosphatidylglycerol (dihexadecanoyl, n-C16:0) <=> cardiolipin (tetrahexadecanoyl, n-C16:0) + Glycerol | cytosol | 2.7.8.- | D834_RS0109205 or D834_RS0102655 | -
CLPNS180: stearoyl-cardiolipin synthase | 2 Phosphatidylglycerol (dioctadecanoyl, n-C18:0) <=> cardiolipin (tetraoctadecanoyl, n-C18:0) + Glycerol | cytosol | 2.7.8.- | D834_RS0102655 or D834_RS0109205 | -
CLPNSAI15: anteisopentadecanoyl-cardiolipin synthase | 2 Phosphatidylglycerol (12-methyl-tetradecanoyl, anteiso-C15) <=> cardiolipin (12-methyl-tetradecanoyl, anteiso-C15) + Glycerol | cytosol | 2.7.8.- | D834_RS0102655 or D834_RS0109205 | -
CLPNSAI17: anteisoheptadecanoyl-cardiolipin synthase | 2 Phosphatidylglycerol (14-methyl-hexadecanoyl, anteiso-C17) <=> cardiolipin (14-methyl-hexadecanoyl, anteiso-C17) + Glycerol | cytosol | 2.7.8.- | D834_RS0102655 or D834_RS0109205 | -
CLPNSI14: isotetradecanoyl-cardiolipin synthase | 2 Phosphatidylglycerol (12-methyltridecanoyl, iso-C14) <=> cardiolipin (12-methyl-tridecanoyl, iso-C14) + Glycerol | cytosol | 2.7.8.- | D834_RS0102655 or D834_RS0109205 | -
CLPNSI15: isopentadecanoyl-cardiolipin synthase | 2 Phosphatidylglycerol (13-methyltetradecanoyl, iso-C15) <=> cardiolipin (13-methyl-tetradecanoyl, iso-C15) + Glycerol | cytosol | 2.7.8.- | D834_RS0109205 or D834_RS0102655 | -
CLPNSI16: isohexadecanoyl-cardiolipin synthase | 2 Phosphatidylglycerol (14-methylpentadecanoyl, iso-C16) <=> cardiolipin (14-methyl-pentadecanoyl, iso-C16) + Glycerol | cytosol | 2.7.8.- | D834_RS0109205 or D834_RS0102655 | -
CLPNSI17: isoheptadecanoyl-cardiolipin synthase | 2 Phosphatidylglycerol (15-methyl-hexadecanoyl, iso-C17) <=> cardiolipin (15-methyl-hexadecanoyl, iso-C17) + Glycerol | cytosol | 2.7.8.- | D834_RS0102655 or D834_RS0109205 | -
GLYCDx: Glycerol dehydrogenase | Glycerol + NAD+ => glycerone + H+ + NADH | cytosol | 1.1.1.6 | D834_RS0112945 or D834_RS0112370 | -
GLYK: Glycerol Kinase | ATP + Glycerol => ADP + Glycerol 3-phosphate + H+ | cytosol | 2.7.1.30 | D834_RS0112265 | -
G3PAT120: glycerol-3-phosphate acyltransferase (C12:0) | Dodecanoyl-ACP (n-C12:0ACP) + Glycerol 3-phosphate => 1-acyl-sn-glycerol 3-phosphate(2-) + acyl carrier protein | cytosol | 2.3.1.15 | D834_RS0115455 or (D834_RS0114380 and D834_RS0116470) | -
AGPAT120: 1-tetradecanoyl-sn-glycerol 3-phosphate O-acyltransferase (n-C12:0) | 1-acyl-sn-glycerol 3-phosphate(2-) + Dodecanoyl-ACP (n-C12:0ACP) => acyl carrier protein + 1,2-didodecanoyl-sn-glycerol 3-phosphate | cytosol | 2.3.1.51 | D834_RS0114575 | -
DASYN120: CDP-diacylglycerol synthetase (n-C12:0) | CTP + H+ + 1,2-didodecanoyl-sn-glycerol 3-phosphate => CDP-1,2-didodecanoylglycerol + Diphosphate | cytosol | 2.7.7.41 | D834_RS0105615 | -
CDAPPA120: CDP-Diacylglycerol pyrophostatase (n-C12:0) | CDP-1,2-didodecanoylglycerol + H2O => CMP + 2 H+ + 1,2-didodecanoyl-sn-glycerol 3-phosphate | cytosol | 3.6.1.26 | D834_RS0112225 | -
PGSA120: Phosphatidylglycerol synthase (n-C12:0) | CDP-1,2-didodecanoylglycerol + Glycerol 3-phosphate => CMP + H+ + Phosphatidylglycerophosphate (didodecanoyl, n-C12:0) | cytosol | 2.7.8.5 | D834_RS0113345 | -
PGPP120: phosphatidylglycerol phosphate phosphatase (n-C14:0) | H2O + Phosphatidylglycerophosphate (didodecanoyl, n-C12:0) => Phosphatidylglycerol (didodecanoyl, n-C12:0) + phosphate | cytosol | 3.1.3.27 | D834_RS0107600 or D834_RS0102500 | -
PSSA120: Phosphatidylserine syntase (n-C12:0) | CDP-1,2-didodecanoylglycerol + L-serine => CMP + H+ + phosphatidylserine (didodecanoyl, n-C12:0) | cytosol | 2.7.8.8 | D834_RS0104375 | -
PSD120: Phosphatidylserine decarboxylase (n-C12:0) | H+ + phosphatidylserine (didodecanoyl, n-C12:0) => CO2 + phosphatidylethanolamine (didodecanoyl, n-C12:0) | cytosol | 4.1.1.65 | D834_RS0121415 | -
LPLIPAL1A120: Lysophospholipase L1 (2-acylglycerophosphotidate, n-C12:0) | 1-acyl-sn-glycerol 3-phosphate(2-) + H2O => laurate + Glycerol 3-phosphate + H+ | cytosol | 3.1.1.5 | D834_RS0117900 | -
G3PAT140: glycerol-3-phosphate acyltransferase (C14:0) | Glycerol 3-phosphate + Myristoyl-ACP (n-C14:0ACP) => 1-tetradecanoyl-sn-glycerol 3-phosphate + acyl carrier protein | cytosol | 2.3.1.15 | D834_RS0115455 or (D834_RS0114380 and D834_RS0116470) | -
AGPAT140: 1-tetradecanoyl-sn-glycerol 3-phosphate O-acyltransferase (n-C14:0) | 1-tetradecanoyl-sn-glycerol 3-phosphate + Myristoyl-ACP (n-C14:0ACP) => acyl carrier protein + 1,2-ditetradecanoyl-sn-glycerol 3-phosphate | cytosol | 2.3.1.51 | D834_RS0114575 | -
LPLIPAL1A140: Lysophospholipase L1 (2-acylglycerophosphotidate, n-C14:0) | 1-tetradecanoyl-sn-glycerol 3-phosphate + H2O => Glycerol 3-phosphate + H+ + tetradecanoate (n-C14:0) | cytosol | 3.1.1.5 | D834_RS0117900 | -
G3PAT141: glycerol-3-phosphate acyltransferase (C14:1) | Glycerol 3-phosphate + cis-tetradec-7-enoyl-[acyl-carrier protein] (n-C14:1) => 1-tetradec-7-enoyl-sn-glycerol 3-phosphate + acyl carrier protein | cytosol | 2.3.1.15 | D834_RS0115455 or (D834_RS0114380 and D834_RS0116470) | -
AGPAT141: 1-tetradec-7-enoyl-sn-glycerol 3-phosphate O-acyltransferase (n-C14:1) | 1-tetradec-7-enoyl-sn-glycerol 3-phosphate + cis-tetradec-7-enoyl-[acyl-carrier protein] (n-C14:1) => acyl carrier protein + 1,2-ditetradec-7-enoyl-sn-glycerol 3-phosphate | cytosol | 2.3.1.51 | D834_RS0114575 | -
DASYN141: CDP-diacylglycerol synthetase (n-C14:1) | CTP + H+ + 1,2-ditetradec-7-enoyl-sn-glycerol 3-phosphate => CDP-1,2-ditetradec-7-enoylglycerol + Diphosphate | cytosol | 2.7.7.41 | D834_RS0105615 | -
CDAPPA141: CDP-Diacylglycerol pyrophostatase (n-C14:1) | CDP-1,2-ditetradec-7-enoylglycerol + H2O => CMP + 2 H+ + 1,2-ditetradec-7-enoyl-sn-glycerol 3-phosphate | cytosol | 3.6.1.26 | D834_RS0112225 | -
PGSA141: Phosphatidylglycerol synthase (n-C14:1) | CDP-1,2-ditetradec-7-enoylglycerol + Glycerol 3-phosphate => CMP + H+ + Phosphatidylglycerophosphate (ditetradec-7-enoyl, n-C14:1) | cytosol | 2.7.8.5 | D834_RS0113345 | -
PGPP141: phosphatidylglycerol phosphate phosphatase (n-C14:1) | H2O + Phosphatidylglycerophosphate (ditetradec-7-enoyl, n-C14:1) => Phosphatidylglycerol (ditetradec-7-enoyl, n-C14:1) + phosphate | cytosol | 3.1.3.27 | D834_RS0107600 or D834_RS0102500 | -
PSSA141: Phosphatidylserine syntase (n-C14:1) | CDP-1,2-ditetradec-7-enoylglycerol + L-serine => CMP + H+ + phosphatidylserine (ditetradec-7-enoyl, n-C14:1) | cytosol | 2.7.8.8 | D834_RS0104375 | -
PSD141: Phosphatidylserine decarboxylase (n-C14:1) | H+ + phosphatidylserine (ditetradec-7-enoyl, n-C14:1) => CO2 + phosphatidylethanolamine (ditetradec-7-enoyl, n-C14:1) | cytosol | 4.1.1.65 | D834_RS0121415 | -
LPLIPAL1A141: Lysophospholipase L1 (2-acylglycerophosphotidate, n-C14:1) | 1-tetradec-7-enoyl-sn-glycerol 3-phosphate + H2O => Glycerol 3-phosphate + H+ + tetradecenoate (n-C14:1) | cytosol | 3.1.1.5 | D834_RS0117900 | -
G3PAT160: glycerol-3-phosphate acyltransferase (C16:0) | Glycerol 3-phosphate + Palmitoyl-ACP (n-C16:0ACP) => 1-hexadecanoyl-sn-glycerol 3-phosphate + acyl carrier protein | cytosol | 2.3.1.15 | D834_RS0115455 or (D834_RS0114380 and D834_RS0116470) | -
ACOAAGPAT160: palmitoyl-1-acylglycerol-3-phosphate O-acyltransferase | 1-hexadecanoyl-sn-glycerol 3-phosphate + Palmitoyl-CoA (n-C16:0CoA) => CoA + 1,2-dihexadecanoyl-sn-glycerol 3-phosphate | cytosol | 2.3.1.51 | D834_RS0114575 | -
DASYN160: CDP-diacylglycerol synthetase (n-C16:0) | CTP + H+ + 1,2-dihexadecanoyl-sn-glycerol 3-phosphate => CDP-1,2-dihexadecanoylglycerol + Diphosphate | cytosol | 2.7.7.41 | D834_RS0105615 | -
CDAPPA160: CDP-Diacylglycerol pyrophostatase (n-C16:0) | CDP-1,2-dihexadecanoylglycerol + H2O => CMP + 2 H+ + 1,2-dihexadecanoyl-sn-glycerol 3-phosphate | cytosol | 3.6.1.26 | D834_RS0112225 | -
PGSA160: Phosphatidylglycerol synthase (n-C16:0) | CDP-1,2-dihexadecanoylglycerol + Glycerol 3-phosphate => CMP + H+ + Phosphatidylglycerophosphate (dihexadecanoyl, n-C16:0) | cytosol | 2.7.8.5 | D834_RS0113345 | -
PGPP160: phosphatidylglycerol phosphate phosphatase (n-C16:0) | H2O + Phosphatidylglycerophosphate (dihexadecanoyl, n-C16:0) => Phosphatidylglycerol (dihexadecanoyl, n-C16:0) + phosphate | cytosol | 3.1.3.27 | D834_RS0107600 or D834_RS0102500 | -
PSSA160: Phosphatidylserine syntase (n-C16:0) | CDP-1,2-dihexadecanoylglycerol + L-serine => CMP + H+ + phosphatidylserine (dihexadecanoyl, n-C16:0) | cytosol | 2.7.8.8 | D834_RS0104375 | -
PSD160: Phosphatidylserine decarboxylase (n-C16:0) | H+ + phosphatidylserine (dihexadecanoyl, n-C16:0) => CO2 + phosphatidylethanolamine (dihexadecanoyl, n-C16:0) | cytosol | 4.1.1.65 | D834_RS0121415 | -
AGPAT160: 1-hexadecanoyl-sn-glycerol 3-phosphate O-acyltransferase (n-C16:0) | 1-hexadecanoyl-sn-glycerol 3-phosphate + Palmitoyl-ACP (n-C16:0ACP) => acyl carrier protein + 1,2-dihexadecanoyl-sn-glycerol 3-phosphate | cytosol | 2.3.1.51 | D834_RS0114575 | -
LPLIPAL1A160: Lysophospholipase L1 (2-acylglycerophosphotidate, n-C16:0) | 1-hexadecanoyl-sn-glycerol 3-phosphate + H2O => Glycerol 3-phosphate + H+ + Hexadecanoate (n-C16:0) | cytosol | 3.1.1.5 | D834_RS0117900 | -
G3PAT161: glycerol-3-phosphate acyltransferase (C16:1) | Glycerol 3-phosphate + cis-hexadec-9-enoyl-[acyl-carrier protein] (n-C16:1) => 1-hexadec-9-enoyl-sn-glycerol 3-phosphate + acyl carrier protein | cytosol | 2.3.1.15 | D834_RS0115455 or (D834_RS0116470 and D834_RS0114380) | -
AGPAT161: 1-hexadec-7-enoyl-sn-glycerol 3-phosphate O-acyltransferase (n-C16:1) | 1-hexadec-9-enoyl-sn-glycerol 3-phosphate + cis-hexadec-9-enoyl-[acyl-carrier protein] (n-C16:1) => acyl carrier protein + 1,2-dihexadec-9-enoyl-sn-glycerol 3-phosphate | cytosol | 2.3.1.51 | D834_RS0114575 | -
DASYN161: CDP-diacylglycerol synthetase (n-C16:1) | CTP + H+ + 1,2-dihexadec-9-enoyl-sn-glycerol 3-phosphate => CDP-1,2-dihexadec-9-enoylglycerol + Diphosphate | cytosol | 2.7.7.41 | D834_RS0105615 | -
CDAPPA161: CDP-Diacylglycerol pyrophostatase (n-C16:1) | CDP-1,2-dihexadec-9-enoylglycerol + H2O => CMP + 2 H+ + 1,2-dihexadec-9-enoyl-sn-glycerol 3-phosphate | cytosol | 3.6.1.26 | D834_RS0112225 | -
PGSA161: Phosphatidylglycerol synthase (n-C16:1) | CDP-1,2-dihexadec-9-enoylglycerol + Glycerol 3-phosphate => CMP + H+ + Phosphatidylglycerophosphate (dihexadec-9-enoyl, n-C16:1) | cytosol | 2.7.8.5 | D834_RS0113345 | -
PGPP161: phosphatidylglycerol phosphate phosphatase (n-C16:1) | H2O + Phosphatidylglycerophosphate (dihexadec-9-enoyl, n-C16:1) => Phosphatidylglycerol (dihexadec-9-enoyl, n-C16:1) + phosphate | cytosol | 3.1.3.27 | D834_RS0107600 or D834_RS0102500 | -
PSSA161: Phosphatidylserine syntase (n-C16:1) | CDP-1,2-dihexadec-9-enoylglycerol + L-serine => CMP + H+ + phosphatidylserine (dihexadec-9-enoyl, n-C16:1) | cytosol | 2.7.8.8 | D834_RS0104375 | -
PSD161: Phosphatidylserine decarboxylase (n-C16:1) | H+ + phosphatidylserine (dihexadec-9-enoyl, n-C16:1) => CO2 + phosphatidylethanolamine (dihexadec-9enoyl, n-C16:1) | cytosol | 4.1.1.65 | D834_RS0121415 | -
LPLIPAL1A161: Lysophospholipase L1 (2-acylglycerophosphotidate, n-C16:1) | 1-hexadec-9-enoyl-sn-glycerol 3-phosphate + H2O => Glycerol 3-phosphate + H+ + Hexadecenoate (n-C16:1) | cytosol | 3.1.1.5 | D834_RS0117900 | -
G3PAT180: glycerol-3-phosphate acyltransferase (C18:0) | Glycerol 3-phosphate + Octadecanoyl-ACP (n-C18:0ACP) => 1-octadecanoyl-sn-glycerol 3-phosphate + acyl carrier protein | cytosol | 2.3.1.15 | D834_RS0115455 or (D834_RS0116470 and D834_RS0114380) | -
ACOAAGPAT180: stearoyl-1-acylglycerol-3-phosphate O-acyltransferase | 1-octadecanoyl-sn-glycerol 3-phosphate + Stearoyl-CoA (n-C18:0CoA) => CoA + 1,2-dioctadecanoyl-sn-glycerol 3-phosphate | cytosol | 2.3.1.51 | D834_RS0114575 | -
DASYN180: CDP-diacylglycerol synthetase (n-C18:0) | CTP + H+ + 1,2-dioctadecanoyl-sn-glycerol 3-phosphate => CDP-1,2-dioctadecanoylglycerol + Diphosphate | cytosol | 2.7.7.41 | D834_RS0105615 | -
CDAPPA180: CDP-Diacylglycerol pyrophostatase (n-C18:0) | CDP-1,2-dioctadecanoylglycerol + H2O => CMP + 2 H+ + 1,2-dioctadecanoyl-sn-glycerol 3-phosphate | cytosol | 3.6.1.26 | D834_RS0112225 | -
PGSA180: Phosphatidylglycerol synthase (n-C18:0) | CDP-1,2-dioctadecanoylglycerol + Glycerol 3-phosphate => CMP + H+ + Phosphatidylglycerophosphate (dioctadecanoyl, n-C18:0) | cytosol | 2.7.8.5 | D834_RS0113345 | -
PGPP180: phosphatidylglycerol phosphate phosphatase (n-C18:0) | H2O + Phosphatidylglycerophosphate (dioctadecanoyl, n-C18:0) => Phosphatidylglycerol (dioctadecanoyl, n-C18:0) + phosphate | cytosol | 3.1.3.27 | D834_RS0107600 or D834_RS0102500 | -
PSSA180: Phosphatidylserine syntase (n-C18:0) | CDP-1,2-dioctadecanoylglycerol + L-serine => CMP + H+ + phosphatidylserine (dioctadecanoyl, n-C18:0) | cytosol | 2.7.8.8 | D834_RS0104375 | -
PSD180: Phosphatidylserine decarboxylase (n-C18:0) | H+ + phosphatidylserine (dioctadecanoyl, n-C18:0) => CO2 + phosphatidylethanolamine (dioctadecanoyl, n-C18:0) | cytosol | 4.1.1.65 | D834_RS0121415 | -
AGPAT180: 1-octadecanoyl-sn-glycerol 3-phosphate O-acyltransferase (n-C18:0) | 1-octadecanoyl-sn-glycerol 3-phosphate + Octadecanoyl-ACP (n-C18:0ACP) => acyl carrier protein + 1,2-dioctadecanoyl-sn-glycerol 3-phosphate | cytosol | 2.3.1.51 | D834_RS0114575 | -
LPLIPAL1A180: Lysophospholipase L1 (2-acylglycerophosphotidate, n-C18:0) | 1-octadecanoyl-sn-glycerol 3-phosphate + H2O => Glycerol 3-phosphate + H+ + octadecanoate (n-C18:0) | cytosol | 3.1.1.5 | D834_RS0117900 | -
G3PAT181: glycerol-3-phosphate acyltransferase (C18:1) | Glycerol 3-phosphate + cis-octadec-11-enoyl-[acyl-carrier protein] (n-C18:1) => 1-octadec-11-enoyl-sn-glycerol 3-phosphate + acyl carrier protein | cytosol | 2.3.1.15 | D834_RS0115455 or (D834_RS0116470 and D834_RS0114380) | -
AGPAT181: 1-octadec-7-enoyl-sn-glycerol 3-phosphate O-acyltransferase (n-C18:1) | 1-octadec-11-enoyl-sn-glycerol 3-phosphate + cis-octadec-11-enoyl-[acyl-carrier protein] (n-C18:1) => acyl carrier protein + 1,2-dioctadec-11-enoyl-sn-glycerol 3-phosphate | cytosol | 2.3.1.51 | D834_RS0114575 | -
DASYN181: CDP-diacylglycerol synthetase (n-C18:1) | CTP + H+ + 1,2-dioctadec-11-enoyl-sn-glycerol 3-phosphate => CDP-1,2-dioctadec-11-enoylglycerol + Diphosphate | cytosol | 2.7.7.41 | D834_RS0105615 | -
CDAPPA181: CDP-Diacylglycerol pyrophostatase (n-C18:1) | CDP-1,2-dioctadec-11-enoylglycerol + H2O => CMP + 2 H+ + 1,2-dioctadec-11-enoyl-sn-glycerol 3-phosphate | cytosol | 3.6.1.26 | D834_RS0112225 | -
PGSA181: Phosphatidylglycerol synthase (n-C18:1) | CDP-1,2-dioctadec-11-enoylglycerol + Glycerol 3-phosphate => CMP + H+ + Phosphatidylglycerophosphate (dioctadec-11-enoyl, n-C18:1) | cytosol | 2.7.8.5 | D834_RS0113345 | -
PGPP181: phosphatidylglycerol phosphate phosphatase (n-C18:1) | H2O + Phosphatidylglycerophosphate (dioctadec-11-enoyl, n-C18:1) => Phosphatidylglycerol (dioctadec-11-enoyl, n-C18:1) + phosphate | cytosol | 3.1.3.27 | D834_RS0107600 or D834_RS0102500 | -
PSSA181: Phosphatidylserine syntase (n-C18:1) | CDP-1,2-dioctadec-11-enoylglycerol + L-serine => CMP + H+ + phosphatidylserine (dioctadec-11-enoyl, n-C18:1) | cytosol | 2.7.8.8 | D834_RS0104375 | -
PSD181: Phosphatidylserine decarboxylase (n-C18:1) | H+ + phosphatidylserine (dioctadec-11-enoyl, n-C18:1) => CO2 + phosphatidylethanolamine (dioctadec-11-enoyl, n-C18:1) | cytosol | 4.1.1.65 | D834_RS0121415 | -
LPLIPAL1A181: Lysophospholipase L1 (2-acylglycerophosphotidate, n-C18:1) | 1-octadec-11-enoyl-sn-glycerol 3-phosphate + H2O => Glycerol 3-phosphate + H+ + octadecenoate (n-C18:1) | cytosol | 3.1.1.5 | D834_RS0117900 | -
G3PATAI15: anteisopentadecanoyl-glycerol-3-phosphate O-acyltransferase | fa4coa,Anteiso-C15:0 CoA Anteisopentadecanoyl-CoA + Glycerol 3-phosphate + H+ => 1-anteisopentadecanoyl-sn-glycerol 3-phosphate (12-methyl-tetradecanoyl, anteiso-C15) + CoA | cytosol | 2.3.1.15 | D834_RS0115455 or (D834_RS0114380 and D834_RS0116470) | -
ACOAAGPATAI15: anteisopentadecanoyl-1-acylglycerol-3-phosphate O-acyltransferase | 1-anteisopentadecanoyl-sn-glycerol 3-phosphate (12-methyl-tetradecanoyl, anteiso-C15) + fa4coa,Anteiso-C15:0 CoA Anteisopentadecanoyl-CoA => CoA + H+ + 1,2-dianteisopentadecanoyl-sn-glycerol 3-phosphate (12-methyl-tetradecanoyl, anteiso-C15) | cytosol | 2.3.1.51 | D834_RS0114575 | -
DASYNAI15: anteisopentadecanoyl-phosphatidate cytidylyltransferase | CTP + H+ + 1,2-dianteisopentadecanoyl-sn-glycerol 3-phosphate (12-methyl-tetradecanoyl, anteiso-C15) => CDP-1,2-dianteisopentadecanoylglycerol (12-methyl-tetradecanoyl, anteiso-C15) + Diphosphate | cytosol | 2.7.7.41 | D834_RS0105615 | -
PGSAAI15: anteisopentadecanoyl-CDPdiacylglycerolsn-glycerol-3-phosphate 3-phosphatidyltransferase | CDP-1,2-dianteisopentadecanoylglycerol (12-methyl-tetradecanoyl, anteiso-C15) + Glycerol 3-phosphate => CMP + H+ + Phosphatidylglycerophosphate (12-methyl-tetradecanoyl, anteiso-C15) | cytosol | 2.7.8.5 | D834_RS0113345 | -
PGPPAI15: anteisopentadecanoyl-Phosphatidylglycerophosphate phosphohydrolase | H2O + Phosphatidylglycerophosphate (12-methyl-tetradecanoyl, anteiso-C15) => Phosphatidylglycerol (12-methyl-tetradecanoyl, anteiso-C15) + phosphate | cytosol | 3.1.3.27 | D834_RS0107600 or D834_RS0102500 | -
PSSAAI15: anteisopentadecanoyl-CDPdiacylglycerol-serine O-phosphatidyltransferase | CDP-1,2-dianteisopentadecanoylglycerol (12-methyl-tetradecanoyl, anteiso-C15) + L-serine => CMP + H+ + Phosphatidylserine (12-methyl-tetradecanoyl, anteiso-C15) | cytosol | 2.7.8.8 | D834_RS0104375 | -
PSDAI15: anteisopentadecanoyl-phosphatidylserine decarboxylase | H+ + Phosphatidylserine (12-methyl-tetradecanoyl, anteiso-C15) => CO2 + Phosphatidylethanolamine (12-methyl-tetradecanoyl, anteiso-C15) | cytosol | 4.1.1.65 | D834_RS0121415 | -
G3PATAI17: anteisoheptadecanoyl-glycerol-3-phosphate O-acyltransferase | fa12coa,Anteiso-C17:0 CoA Anteisoheptadecanoyl-CoA + Glycerol 3-phosphate => 1-anteisoheptadecanoyl-sn-glycerol 3-phosphate (14-methyl-hexadecanoyl, anteiso-C17) + CoA | cytosol | 2.3.1.15 | D834_RS0115455 or (D834_RS0116470 and D834_RS0114380) | -
ACOAAGPATAI17: anteisoheptadecanoyl-1-acylglycerol-3-phosphate O-acyltransferase | 1-anteisoheptadecanoyl-sn-glycerol 3-phosphate (14-methyl-hexadecanoyl, anteiso-C17) + fa12coa,Anteiso-C17:0 CoA Anteisoheptadecanoyl-CoA => CoA + 1,2-dianteisoheptadecanoyl-sn-glycerol 3-phosphate (14-methyl-hexadecanoyl, anteiso-C17) | cytosol | 2.3.1.51 | D834_RS0114575 | -
DASYNAI17: anteisoheptadecanoyl-phosphatidate cytidylyltransferase | CTP + H+ + 1,2-dianteisoheptadecanoyl-sn-glycerol 3-phosphate (14-methyl-hexadecanoyl, anteiso-C17) => CDP-1,2-dianteisoheptadecanoylglycerol (14-methyl-hexadecanoyl, anteiso-C17) + Diphosphate | cytosol | 2.7.7.41 | D834_RS0105615 | -
PGSAAI17: anteisoheptadecanoyl-CDPdiacylglycerolsn-glycerol-3-phosphate 3-phosphatidyltransferase | CDP-1,2-dianteisoheptadecanoylglycerol (14-methyl-hexadecanoyl, anteiso-C17) + Glycerol 3-phosphate => CMP + H+ + Phosphatidylglycerophosphate (14-methyl-hexadecanoyl, anteiso-C17) | cytosol | 2.7.8.5 | D834_RS0113345 | -